tarmodel_spmobe4 (hongzhonglu/AlphaGEM): Alanine, aspartate and glutamate metabolism
Organism: an organism or community that the file does not name
20 reactions and 38 genes.

reaction | equation | compartment | EC | gene rule | PMID
1-pyrroline-5-carboxylate dehydrogenase | 1-pyrroline-5-carboxylate + 2 H2O + NAD -> H+ + L-glutamate + NADH | mitochondrion | 1.2.1.88 | O59808 or O74766 or Q9UTM8 or Q9URW9 or O14293 or Q9P7K9 or Q9US47 | 387737
aspartate transaminase | L-glutamate + oxaloacetate -> 2-oxoglutarate + L-aspartate | mitochondrion | 2.6.1.1 | O42652 | 1482685
L-alanine transaminase | 2-oxoglutarate + L-alanine <-> L-glutamate + pyruvate | mitochondrion | 2.6.1.2 | Q10334 | -
aspartate transaminase | 2-oxoglutarate + L-aspartate <-> L-glutamate + oxaloacetate | compartment p | 2.6.1.1 | O94320 or O42652 | 9288922
L-asparaginase | H2O + L-asparagine -> ammonium + L-aspartate | extracellular space | 3.5.1.1 | Q8NKC0 or Q8TFF8 or Q9UTS7 or P87015 | 3042786
threo-3-hydroxy-L-aspartate ammonia-lyase | Threo-3-hydroxy-L-aspartate <-> ammonium + oxaloacetate | cytosol | 4.3.1.16 | Q9URX3 or O59791 | -
aspartate transaminase | 2-oxoglutarate + L-aspartate <-> L-glutamate + oxaloacetate | cytosol | 2.6.1.1 | O94320 or O42652 | 1859361
glutamate decarboxylase | H+ + L-glutamate -> CO2 + gamma-aminobutyrate | cytosol | 4.1.1.15 | O13972 or Q10104 or Q10089 or O13940 | 11031268
4-aminobutyrate transaminase | 2-oxoglutarate + gamma-aminobutyrate -> L-glutamate + succinic semialdehyde | cytosol | 2.6.1.19 | Q9US34 or Q9P7L5 or O13837 or O94492 or O74548 or O94320 or O42652 or Q10089 or O13940 or O94431 or O94562 | 10590462
glutamate dehydrogenase (NAD) | H2O + L-glutamate + NAD -> 2-oxoglutarate + ammonium + H+ + NADH | cytosol | 1.4.1.2 | Q9USN5 | 14554197
glutamate dehydrogenase (NADP) | 2-oxoglutarate + ammonium + H+ + NADPH -> H2O + L-glutamate + NADP(+) | cytosol | 1.4.1.4 | P78804 | -
glutamine synthetase | ammonium + ATP + L-glutamate -> ADP + H+ + L-glutamine + phosphate | cytosol | 6.3.1.2 | Q09179 | 9611819
asparagine synthase (glutamine-hydrolysing) | ATP + H2O + L-aspartate + L-glutamine -> AMP + diphosphate + H+ + L-asparagine + L-glutamate | cytosol | 6.3.5.4 | P78753 | 9881155
L-asparaginase | H2O + L-asparagine -> ammonium + L-aspartate | cytosol | 3.5.1.1 | Q8NKC0 or Q8TFF8 or Q9UTS7 or P87015 | 8026756
L-Alanine:2-oxoglutarate aminotransferase | 2-oxoglutarate + L-alanine <-> L-glutamate + pyruvate | cytosol | 2.6.1.2 | Q10334 | -
glutamate synthase (NADH2) | 2-oxoglutarate + H+ + L-glutamine + NADH -> 2 L-glutamate + NAD | cytosol | 1.4.1.14 | Q9C102 | 9657994
glutaminase | H2O + L-glutamine -> ammonium + L-glutamate | cytosol | - | Q09686 or Q9UTE4 | 3309138
glutamine-fructose-6-phosphate transaminase | D-fructose 6-phosphate + L-glutamine -> alpha-D-glucosamine 6-phosphate + L-glutamate | cytosol | 2.6.1.16 | Q09740 | 2656689
succinate-semialdehyde dehydrogenase (NADP) | H2O + NADP(+) + succinic semialdehyde -> 2 H+ + NADPH + succinate | cytosol | 1.2.1.16 | Q9UTM8 or Q9URW9 or O14293 or O59808 or Q9P7K9 or O74766 or Q9US47 | 11031268
Monoamide of a dicarboxylic acid amidohydrolase | H2O + 2-Oxoglutaramate <-> 2-oxoglutarate + ammonium | cytosol | 3.5.1.3 | O94660 or O59829 or Q10166 | -